Phenylalanine metabolism in Limosilactobacillus reuteri
Subsystem of Lactobacillus reuteri strain 107k (Tjmoutinho/Lactobacillus), a genome-scale metabolic model of Limosilactobacillus reuteri. It holds 3 reactions and 3 genes.
The model file names no subsystems; reactions are grouped by the subsystem or pathway that their identifiers have in BiGG, VMH, KEGG or MetaCyc, so a group may be only a fragment of its pathway.

reaction | equation | compartment | EC | gene rule | PMID
rxn01843_c: 2-phenylacetamide amidohydrolase | H2O + H+ + 2-Phenylacetamide <=> NH3 + PACT | cytosol | 3.5.1.4 | 1598_._330_._peg_._485 | -
rxn00171_c: acetaldehyde:NAD+ oxidoreductase (CoA-acetylating) | NAD + CoA + Acetaldehyde <=> NADH + Acetyl-CoA + H+ | cytosol | 1.2.1.10 | 1598_._330_._peg_._1164 | -
rxn04750_c: (S)-3-hydroxyacyl-CoA:NAD+ oxidoreductase | NAD + 4 H+ + (3S)-3-Hydroxyadipyl-CoA <=> NADH + 3-Oxoadipyl-CoA | cytosol | 1.1.1.157, 1.1.1.35 | 1598_._330_._peg_._230 or 1598_._330_._peg_._230 | -